A KEGG organism pathway
Organism: Tenacibaculum retecalamus (Prokaryotes > Bacteria > Bacteroidota > Tenacibaculum)
Genes are placed on KEGG's reference pathway by orthology. The organism may not use every step.
Only part of this genome's gene assignments is listed here. (part 3 of 5)

Reaction sequence 35:
Step 7: 6,7-Dimethyl-8-(D-ribityl)lumazine <=> Riboflavin. 2 6,7-Dimethyl-8-(D-ribityl)lumazine <=> Riboflavin + 5-Amino-6-(1-D-ribitylamino)uracil (R00066, EC 2.5.1.9). Catalysed by riboflavin synthase: PG912_01810.
Step 8: Riboflavin <=> FMN. ATP + Riboflavin <=> ADP + FMN (R00549, EC 2.7.1.26). Catalysed by riboflavin kinase / FMN adenylyltransferase: PG912_00635.
Step 9: FMN <=> FAD. ATP + FMN <=> Diphosphate + FAD (R00161, EC 2.7.7.2). Catalysed by riboflavin kinase / FMN adenylyltransferase: PG912_00635.

Reaction sequence 36 (genes listed for only part of it):
Step 1: Sulfur-carrier protein <=> Adenylyl-[sulfur-carrier protein]. Reaction R07459.
Step 2: Adenylyl-[sulfur-carrier protein] <=> Thiocarboxy-[sulfur-carrier protein]. Reaction R07461.
Step 3: New starting compound: L-Tyrosine <=> Iminoglycine. L-Tyrosine + S-Adenosyl-L-methionine + Reduced acceptor <=> Iminoglycine + 4-Cresol + 5'-Deoxyadenosine + L-Methionine + Acceptor (R10246, EC 4.1.99.19). Catalysed by 2-iminoacetate synthase: thiH (PG912_03915).
Step 4: 1-Deoxy-D-xylulose 5-phosphate + Iminoglycine + Thiocarboxy-[sulfur-carrier protein] <=> 2-[(2R,5Z)-2-Carboxy-4-methylthiazol-5(2H)-ylidene]ethyl phosphate. 1-Deoxy-D-xylulose 5-phosphate + Iminoglycine + Thiocarboxy-[sulfur-carrier protein] <=> 2-[(2R,5Z)-2-Carboxy-4-methylthiazol-5(2H)-ylidene]ethyl phosphate + Sulfur-carrier protein + 2 H2O (R10247, EC 2.8.1.10). Catalysed by thiazole synthase: PG912_03910.
Step 5: 2-[(2R,5Z)-2-Carboxy-4-methylthiazol-5(2H)-ylidene]ethyl phosphate <=> 2-(2-Carboxy-4-methylthiazol-5-yl)ethyl phosphate. Reaction R09977.
Step 6: New starting compound: Aminoimidazole ribotide <=> 4-Amino-2-methyl-5-(phosphooxymethyl)pyrimidine. Aminoimidazole ribotide + S-Adenosyl-L-methionine <=> 4-Amino-2-methyl-5-(phosphooxymethyl)pyrimidine + 5'-Deoxyadenosine + L-Methionine + Formate + CO (R03472, EC 4.1.99.17). Catalysed by phosphomethylpyrimidine synthase: thiC (PG912_03890).
Step 7: 4-Amino-2-methyl-5-(phosphooxymethyl)pyrimidine <=> 4-Amino-5-hydroxymethyl-2-methylpyrimidine diphosphate. ATP + 4-Amino-2-methyl-5-(phosphooxymethyl)pyrimidine <=> ADP + 4-Amino-5-hydroxymethyl-2-methylpyrimidine diphosphate (R04509, EC 2.7.4.7). Catalysed by hydroxymethylpyrimidine/phosphomethylpyrimidine kinase: PG912_03900.
Step 8: 4-Amino-5-hydroxymethyl-2-methylpyrimidine diphosphate + 2-(2-Carboxy-4-methylthiazol-5-yl)ethyl phosphate <=> Thiamin monophosphate. 4-Amino-5-hydroxymethyl-2-methylpyrimidine diphosphate + 2-(2-Carboxy-4-methylthiazol-5-yl)ethyl phosphate <=> Thiamin monophosphate + Diphosphate + CO2 (R10712, EC 2.5.1.3). Catalysed by thiamine-phosphate pyrophosphorylase: PG912_03895.
Step 9: Thiamin monophosphate <=> Thiamin diphosphate. ATP + Thiamin monophosphate <=> ADP + Thiamin diphosphate (R00617, EC 2.7.4.16). Catalysed by thiamine-monophosphate kinase: thiL (PG912_01615).

Reaction sequence 37 (genes listed for only part of it):
Step 1: Malonyl-[acyl-carrier protein] <=> Malonyl-[acp] methyl ester. Reaction R09543.
Step 2: Malonyl-[acp] methyl ester <=> 3-Ketoglutaryl-[acp] methyl ester. Malonyl-[acp] methyl ester + Malonyl-[acyl-carrier protein] <=> 3-Ketoglutaryl-[acp] methyl ester + CO2 + Acyl-carrier protein (R10115, EC 2.3.1.179). Catalysed by 3-oxoacyl-[acyl-carrier-protein] synthase II: fabF.
Step 3: 3-Ketoglutaryl-[acp] methyl ester <=> 3-Hydroxyglutaryl-[acp] methyl ester. 3-Ketoglutaryl-[acp] methyl ester + NADPH + H+ <=> 3-Hydroxyglutaryl-[acp] methyl ester + NADP+ (R10116, EC 1.1.1.100). Catalysed by 3-oxoacyl-[acyl-carrier protein] reductase: fabG.
Step 4: 3-Hydroxyglutaryl-[acp] methyl ester <=> Enoylglutaryl-[acp] methyl ester. Reaction R10117.
Step 5: Enoylglutaryl-[acp] methyl ester <=> Glutaryl-[acp] methyl ester. Enoylglutaryl-[acp] methyl ester + NADPH + H+ <=> Glutaryl-[acp] methyl ester + NADP+ (R10118, EC 1.3.1.10). Catalysed by enoyl-[acyl-carrier protein] reductase I: PG912_09055.
Step 6: Glutaryl-[acp] methyl ester <=> 3-Ketopimeloyl-[acp] methyl ester. Glutaryl-[acp] methyl ester + Malonyl-[acyl-carrier protein] <=> 3-Ketopimeloyl-[acp] methyl ester + CO2 + Acyl-carrier protein (R10119, EC 2.3.1.179). Catalysed by 3-oxoacyl-[acyl-carrier-protein] synthase II: fabF.
Step 7: 3-Ketopimeloyl-[acp] methyl ester <=> 3-Hydroxypimeloyl-[acp] methyl ester. 3-Ketopimeloyl-[acp] methyl ester + NADPH + H+ <=> 3-Hydroxypimeloyl-[acp] methyl ester + NADP+ (R10120, EC 1.1.1.100). Catalysed by 3-oxoacyl-[acyl-carrier protein] reductase: fabG.
Step 8: 3-Hydroxypimeloyl-[acp] methyl ester <=> Enoylpimeloyl-[acp] methyl ester. Reaction R10121.
Step 9: Enoylpimeloyl-[acp] methyl ester <=> Pimeloyl-[acyl-carrier protein] methyl ester. Enoylpimeloyl-[acp] methyl ester + NADPH + H+ <=> Pimeloyl-[acyl-carrier protein] methyl ester + NADP+ (R10122, EC 1.3.1.10). Catalysed by enoyl-[acyl-carrier protein] reductase I: PG912_09055.
Step 10: Pimeloyl-[acyl-carrier protein] methyl ester <=> Pimeloyl-[acyl-carrier protein]. Reaction R09725.

Reaction sequence 38 (genes listed for only part of it):
Step 1: L-Glutamate <=> N-Acetyl-L-glutamate. Reaction R00259.
Step 2: N-Acetyl-L-glutamate <=> N-Acetyl-L-glutamate 5-phosphate. ATP + N-Acetyl-L-glutamate <=> ADP + N-Acetyl-L-glutamate 5-phosphate (R02649, EC 2.7.2.8). Catalysed by acetylglutamate kinase: argB (PG912_05615).
Step 3: N-Acetyl-L-glutamate 5-phosphate <=> N-Acetyl-L-glutamate 5-semialdehyde. N-Acetyl-L-glutamate 5-semialdehyde + Orthophosphate + NADP+ <=> N-Acetyl-L-glutamate 5-phosphate + NADPH + H+ (R03443, EC 1.2.1.38). Catalysed by N-acetyl-gamma-glutamyl-phosphate reductase: argC (PG912_05635).
Step 4: N-Acetyl-L-glutamate 5-semialdehyde <=> N-Acetylornithine. N-Acetylornithine + 2-Oxoglutarate <=> N-Acetyl-L-glutamate 5-semialdehyde + L-Glutamate (R02283, EC 2.6.1.11). Catalysed by acetylornithine/N-succinyldiaminopimelate aminotransferase: PG912_05625, PG912_05680.
Step 5: N-Acetylornithine + Carbamoyl phosphate <=> N-Acetyl-L-citrulline. Reaction R07245.
Step 6: N-Acetyl-L-citrulline <=> L-Citrulline. N-Acetyl-L-citrulline + H2O <=> Acetate + L-Citrulline (R09107, EC 3.5.1.16). Catalysed by acetylornithine deacetylase: PG912_05610.
Step 7: L-Citrulline + L-Aspartate <=> N-(L-Arginino)succinate. ATP + L-Citrulline + L-Aspartate <=> AMP + Diphosphate + N-(L-Arginino)succinate (R01954, EC 6.3.4.5). Catalysed by argininosuccinate synthase: PG912_05640.
Step 8: N-(L-Arginino)succinate <=> L-Arginine + Fumarate. N-(L-Arginino)succinate <=> Fumarate + L-Arginine (R01086, EC 4.3.2.1). Catalysed by argininosuccinate lyase: argH (PG912_05605).

Reaction sequence 39 (genes listed for only part of it):
Step 1: L-Tryptophan <=> L-Formylkynurenine. L-Tryptophan + Oxygen <=> L-Formylkynurenine (R00678, EC 1.13.11.11). Catalysed by tryptophan 2,3-dioxygenase: PG912_13070.
Step 2: L-Formylkynurenine <=> L-Kynurenine. Reaction R01959.
Step 3: L-Kynurenine <=> 3-Hydroxy-L-kynurenine. L-Kynurenine + Oxygen + NADPH + H+ <=> 3-Hydroxy-L-kynurenine + NADP+ + H2O (R01960, EC 1.14.13.9). Catalysed by kynurenine 3-monooxygenase: PG912_04795.
Step 4: 3-Hydroxy-L-kynurenine <=> 3-Hydroxyanthranilate. Reaction R02668.
Step 5: 3-Hydroxyanthranilate <=> 2-Amino-3-carboxymuconate semialdehyde. 3-Hydroxyanthranilate + Oxygen <=> 2-Amino-3-carboxymuconate semialdehyde (R02665, EC 1.13.11.6). Catalysed by 3-hydroxyanthranilate 3,4-dioxygenase: PG912_04830.
Step 6: 2-Amino-3-carboxymuconate semialdehyde <=> Quinolinate. Quinolinate + H2O <=> 2-Amino-3-carboxymuconate semialdehyde (R04293). Non-enzymatic.
Step 7: Quinolinate <=> Nicotinate D-ribonucleotide. Nicotinate D-ribonucleotide + Diphosphate + CO2 <=> Quinolinate + 5-Phospho-alpha-D-ribose 1-diphosphate (R03348, EC 2.4.2.19). Catalysed by nicotinate-nucleotide pyrophosphorylase (carboxylating): nadC (PG912_03970).
Step 8: Nicotinate D-ribonucleotide <=> Deamino-NAD+. ATP + Nicotinate D-ribonucleotide <=> Diphosphate + Deamino-NAD+ (R03005, EC 2.7.7.18). Catalysed by nicotinate-nucleotide adenylyltransferase: nadD (PG912_01640).
Step 9: Deamino-NAD+ <=> NAD+. ATP + Deamino-NAD+ + Ammonia <=> AMP + Diphosphate + NAD+ (R00189, EC 6.3.1.5). Catalysed by NAD+ synthase: nadE (PG912_02585).

Reaction sequence 40 (genes listed for only part of it):
Step 1: L-Glutamine <=> Carbamoyl phosphate. 2 ATP + L-Glutamine + HCO3- + H2O <=> 2 ADP + Orthophosphate + L-Glutamate + Carbamoyl phosphate (R00575, EC 6.3.5.5). Catalysed by carbamoyl-phosphate synthase large subunit: carB (PG912_08275); carbamoyl-phosphate synthase small subunit: carA (PG912_03865).
Step 2: Carbamoyl phosphate <=> N-Carbamoyl-L-aspartate. Reaction R01397.
Step 3: N-Carbamoyl-L-aspartate <=> (S)-Dihydroorotate. (S)-Dihydroorotate + H2O <=> N-Carbamoyl-L-aspartate (R01993, EC 3.5.2.3). Catalysed by dihydroorotase: PG912_04545.
Step 4: (S)-Dihydroorotate <=> Orotate. (S)-Dihydroorotate + Quinone <=> Orotate + Hydroquinone (R01868, EC 1.3.5.2). Catalysed by dihydroorotate dehydrogenase: PG912_06650.
Step 5: Orotate + 5-Phospho-alpha-D-ribose 1-diphosphate <=> Orotidine 5'-phosphate. Orotidine 5'-phosphate + Diphosphate <=> Orotate + 5-Phospho-alpha-D-ribose 1-diphosphate (R01870, EC 2.4.2.10). Catalysed by orotate phosphoribosyltransferase: pyrE (PG912_04915).
Step 6: Orotidine 5'-phosphate <=> UMP. Orotidine 5'-phosphate <=> UMP + CO2 (R00965, EC 4.1.1.23). Catalysed by orotidine-5'-phosphate decarboxylase: pyrF (PG912_03360).

Reaction sequence 41 (genes listed for only part of it):
Step 1: L-Tryptophan <=> L-Formylkynurenine. Reaction R00678 (PG912_13070), as in step 1 of reaction sequence 39.
Step 2: L-Formylkynurenine <=> L-Kynurenine. Reaction R01959.
Step 3: L-Kynurenine <=> 3-Hydroxy-L-kynurenine. Reaction R01960 (PG912_04795), as in step 3 of reaction sequence 39.
Step 4: 3-Hydroxy-L-kynurenine <=> 3-Hydroxyanthranilate. Reaction R02668.
Step 5: 3-Hydroxyanthranilate <=> 2-Amino-3-carboxymuconate semialdehyde. Reaction R02665 (PG912_04830), as in step 5 of reaction sequence 39.
Step 6: 2-Amino-3-carboxymuconate semialdehyde <=> 2-Aminomuconate semialdehyde. 2-Amino-3-carboxymuconate semialdehyde <=> 2-Aminomuconate semialdehyde + CO2 (R04323, EC 4.1.1.45). Catalysed by aminocarboxymuconate-semialdehyde decarboxylase: PG912_04835.
Step 7: 2-Aminomuconate semialdehyde <=> 2-Aminomuconate. 2-Aminomuconate semialdehyde + NAD+ + H2O <=> 2-Aminomuconate + H+ + NADH (R03889, EC 1.2.1.32). Catalysed by aminomuconate-semialdehyde/2-hydroxymuconate-6-semialdehyde dehydrogenase: PG912_04815.

Reaction sequence 42 (genes listed for only part of it):
Step 1: Acetyl-CoA + Oxaloacetate <=> Citrate. Reaction R00351.
Step 2: Citrate <=> cis-Aconitate. Reaction R01325 (PG912_07510, PG912_07515), as in step 2 of reaction sequence 27.
Step 3: cis-Aconitate <=> Isocitrate. Reaction R01900 (PG912_07510, PG912_07515), as in step 2 of reaction sequence 27.
Step 4: Isocitrate <=> Glyoxylate. Isocitrate <=> Succinate + Glyoxylate (R00479, EC 4.1.3.1). Catalysed by isocitrate/methylisocitrate lyase: PG912_09375.
Step 5: Acetyl-CoA + Glyoxylate <=> (S)-Malate. (S)-Malate + CoA <=> Acetyl-CoA + H2O + Glyoxylate (R00472, EC 2.3.3.9). Catalysed by malate synthase: aceB (PG912_09380).
Step 6: (S)-Malate <=> Oxaloacetate. Reaction R00342 (mdh), as in step 10 of reaction sequence 27.

Reaction sequence 43 (genes listed for only part of it):
Step 1: UDP <=> dUDP. Reaction R02018 (PG912_13455, PG912_13460), as in step 7 of reaction sequence 6.
Step 2: dUDP <=> dUTP. Reaction R02331 (PG912_04120), as in step 8 of reaction sequence 6.
Step 3: dUTP <=> dUMP. dUTP + H2O <=> dUMP + Diphosphate (R02100, EC 3.6.1.23). Catalysed by dUTP diphosphatase: dut (PG912_13595).
Step 4: dUMP <=> dTMP. dUMP + 5,10-Methylenetetrahydrofolate <=> Dihydrofolate + dTMP (R02101, EC 2.1.1.45). Catalysed by thymidylate synthase: PG912_11850.
Step 5: dTMP <=> dTDP. Reaction R02094.
Step 6: dTDP <=> dTTP. ATP + dTDP <=> ADP + dTTP (R02093, EC 2.7.4.6). Catalysed by nucleoside-diphosphate kinase: PG912_04120.

Reaction sequence 44 (genes listed for only part of it):
Step 1: L-Tyrosine <=> 3-(4-Hydroxyphenyl)pyruvate. L-Tyrosine + 2-Oxoglutarate <=> 3-(4-Hydroxyphenyl)pyruvate + L-Glutamate (R00734, EC 2.6.1.1, 2.6.1.9). Catalysed by aspartate aminotransferase: PG912_01310, PG912_07700; histidinol-phosphate aminotransferase: hisC.
Step 2: 3-(4-Hydroxyphenyl)pyruvate <=> Homogentisate. 3-(4-Hydroxyphenyl)pyruvate + Oxygen <=> Homogentisate + CO2 (R02521, EC 1.13.11.27). Catalysed by 4-hydroxyphenylpyruvate dioxygenase: hppD (PG912_13075).
Step 3: Homogentisate <=> 4-Maleylacetoacetate. Homogentisate + Oxygen <=> 4-Maleylacetoacetate (R02519, EC 1.13.11.5). Catalysed by homogentisate 1,2-dioxygenase: PG912_13080.
Step 4: 4-Maleylacetoacetate <=> 4-Fumarylacetoacetate. Reaction R03181.
Step 5: 4-Fumarylacetoacetate <=> Acetoacetate + Fumarate. Acetoacetate + Fumarate <=> 4-Fumarylacetoacetate + H2O (R01364, EC 3.7.1.2). Catalysed by fumarylacetoacetase: fahA (PG912_07065).

Reaction sequence 45 (genes listed for only part of it):
Step 1: Acetyl-CoA <=> Acetoacetyl-CoA. 2 Acetyl-CoA <=> CoA + Acetoacetyl-CoA (R00238, EC 2.3.1.16, 2.3.1.9). Catalysed by acetyl-CoA C-acetyltransferase: PG912_04270; acetyl-CoA acyltransferase: PG912_10525.
Step 2: Acetoacetyl-CoA + Acetyl-CoA <=> (S)-3-Hydroxy-3-methylglutaryl-CoA. Reaction R01978.
Step 3: (S)-3-Hydroxy-3-methylglutaryl-CoA <=> (R)-Mevalonate. Reaction R02082.
Step 4: (R)-Mevalonate <=> (R)-5-Phosphomevalonate. ATP + (R)-Mevalonate <=> ADP + (R)-5-Phosphomevalonate (R02245, EC 2.7.1.36). Catalysed by mevalonate kinase: PG912_11345.
Step 5: (R)-5-Phosphomevalonate <=> (R)-5-Diphosphomevalonate. Reaction R03245.
Step 6: (R)-5-Diphosphomevalonate <=> Isopentenyl diphosphate. ATP + (R)-5-Diphosphomevalonate <=> ADP + Orthophosphate + Isopentenyl diphosphate + CO2 (R01121, EC 4.1.1.33). Catalysed by diphosphomevalonate decarboxylase: PG912_11335.
Step 7: Isopentenyl diphosphate <=> Dimethylallyl diphosphate (R01123, EC 5.3.3.2). Catalysed by isopentenyl-diphosphate Delta-isomerase: idi (PG912_09645).

Reaction sequence 46 (genes listed for only part of it):
Step 1: GTP <=> (8S)-3',8-Cyclo-7,8-dihydroguanosine 5'-triphosphate. GTP + S-Adenosyl-L-methionine + Reduced acceptor <=> (8S)-3',8-Cyclo-7,8-dihydroguanosine 5'-triphosphate + 5'-Deoxyadenosine + L-Methionine + Acceptor (R09394, EC 4.1.99.22). Catalysed by GTP 3',8-cyclase: moaA (PG912_00390).
Step 2: (8S)-3',8-Cyclo-7,8-dihydroguanosine 5'-triphosphate <=> Precursor Z. (8S)-3',8-Cyclo-7,8-dihydroguanosine 5'-triphosphate + H2O <=> Precursor Z + Diphosphate (R11372, EC 4.6.1.17). Catalysed by cyclic pyranopterin monophosphate synthase: moaC (PG912_00370).
Step 3: Precursor Z <=> Molybdopterin. Precursor Z + 2 Thiocarboxy-[sulfur-carrier protein] <=> Molybdopterin + 2 Sulfur-carrier protein (R09395, EC 2.8.1.12). Catalysed by molybdopterin synthase catalytic subunit: PG912_13020.
Step 4: Molybdopterin <=> Adenylated molybdopterin. Reaction R09726.
Step 5: Adenylated molybdopterin <=> Molybdoenzyme molybdenum cofactor. Adenylated molybdopterin + Molybdate <=> Molybdoenzyme molybdenum cofactor + AMP + H2O (R09735, EC 2.10.1.1). Catalysed by molybdopterin molybdotransferase: PG912_00385.

Reaction sequence 47 (genes listed for only part of it):
Step 1: D-Fructose 6-phosphate <=> D-Glucosamine 6-phosphate. L-Glutamine + D-Fructose 6-phosphate <=> L-Glutamate + D-Glucosamine 6-phosphate (R00768, EC 2.6.1.16). Catalysed by glutamine---fructose-6-phosphate transaminase (isomerizing): glmS (PG912_00910).
Step 2: D-Glucosamine 6-phosphate <=> alpha-D-Glucosamine 1-phosphate. Reaction R02060.
Step 3: alpha-D-Glucosamine 1-phosphate <=> N-Acetyl-alpha-D-glucosamine 1-phosphate. Reaction R05332.
Step 4: N-Acetyl-alpha-D-glucosamine 1-phosphate <=> UDP-N-acetyl-alpha-D-glucosamine. Reaction R00416.
Step 5: UDP-N-acetyl-alpha-D-glucosamine <=> UDP-N-acetyl-3-(1-carboxyvinyl)-D-glucosamine. Phosphoenolpyruvate + UDP-N-acetyl-alpha-D-glucosamine <=> UDP-N-acetyl-3-(1-carboxyvinyl)-D-glucosamine + Orthophosphate (R00660, EC 2.5.1.7). Catalysed by UDP-N-acetylglucosamine 1-carboxyvinyltransferase: murA (PG912_07535).
Step 6: UDP-N-acetyl-3-(1-carboxyvinyl)-D-glucosamine <=> UDP-N-acetylmuramate. UDP-N-acetylmuramate + NAD+ <=> UDP-N-acetyl-3-(1-carboxyvinyl)-D-glucosamine + NADH + H+ (R03191, EC 1.3.1.98). Catalysed by UDP-N-acetylmuramate dehydrogenase: murB (PG912_07705). Alternatively: UDP-N-acetylmuramate + NADP+ <=> UDP-N-acetyl-3-(1-carboxyvinyl)-D-glucosamine + NADPH + H+ (R03192, EC 1.3.1.98). Catalysed by UDP-N-acetylmuramate dehydrogenase: murB.

Reaction sequence 48:
Step 1: Chorismate <=> Prephenate (R01715, EC 5.4.99.5). Catalysed by chorismate mutase: PG912_02710.
Step 2: Prephenate <=> Phenylpyruvate. Prephenate <=> Phenylpyruvate + H2O + CO2 (R01373, EC 4.2.1.51). Catalysed by prephenate dehydratase: PG912_02725.
Step 3: Phenylpyruvate <=> L-Phenylalanine. L-Phenylalanine + 2-Oxoglutarate <=> Phenylpyruvate + L-Glutamate (R00694, EC 2.6.1.1, 2.6.1.9). Catalysed by aspartate aminotransferase: PG912_01310, PG912_07700; histidinol-phosphate aminotransferase: hisC.

Reaction sequence 49 (genes listed for only part of it):
Step 1: IMP <=> N6-(1,2-Dicarboxyethyl)-AMP. GTP + IMP + L-Aspartate <=> GDP + Orthophosphate + N6-(1,2-Dicarboxyethyl)-AMP (R01135, EC 6.3.4.4). Catalysed by adenylosuccinate synthase: PG912_05700.
Step 2: N6-(1,2-Dicarboxyethyl)-AMP <=> AMP. N6-(1,2-Dicarboxyethyl)-AMP <=> Fumarate + AMP (R01083, EC 4.3.2.2). Catalysed by adenylosuccinate lyase: purB.
Step 3: AMP => ADP. Reaction R00127 or R00333.
Step 4: ADP <=> ATP. ATP + NDP <=> ADP + Nucleoside triphosphate (R00331, EC 2.7.4.6). Catalysed by nucleoside-diphosphate kinase: PG912_04120.

Reaction sequence 50 (genes listed for only part of it):
Step 1: L-Histidine <=> Urocanate. Reaction R01168.
Step 2: Urocanate <=> 4-Imidazolone-5-propanoate. 4-Imidazolone-5-propanoate <=> Urocanate + H2O (R02914, EC 4.2.1.49). Catalysed by urocanate hydratase: PG912_12040.
Step 3: 4-Imidazolone-5-propanoate <=> N-Formimino-L-glutamate. 4-Imidazolone-5-propanoate + H2O <=> N-Formimino-L-glutamate (R02288, EC 3.5.2.7). Catalysed by imidazolonepropionase: hutI (PG912_09045).
Step 4: N-Formimino-L-glutamate <=> N-Formyl-L-glutamate. Reaction R02286.
Step 5: N-Formyl-L-glutamate <=> L-Glutamate. Reaction R00525.
  Alternative to steps 4-5: N-Formimino-L-glutamate <=> L-Glutamate. N-Formimino-L-glutamate + H2O <=> L-Glutamate + Formamide (R02285, EC 3.5.3.8). Catalysed by formiminoglutamase: PG912_02960, PG912_09040.

Reaction sequence 51 (genes listed for only part of it):
Step 1: L-Valine <=> 3-Methyl-2-oxobutanoic acid. Reaction R01214 (PG912_02795, PG912_04450, PG912_05650), as in step 5 of reaction sequence 2.
Step 2: 3-Methyl-2-oxobutanoic acid <=> 2-Dehydropantoate. 5,10-Methylenetetrahydrofolate + 3-Methyl-2-oxobutanoic acid + H2O <=> Tetrahydrofolate + 2-Dehydropantoate (R01226, EC 2.1.2.11). Catalysed by 3-methyl-2-oxobutanoate hydroxymethyltransferase: panB (PG912_01445).
Step 3: 2-Dehydropantoate <=> (R)-Pantoate. Reaction R02472.
Step 4: New starting compound: L-Aspartate <=> beta-Alanine. Reaction R00489.
Step 5: (R)-Pantoate + beta-Alanine <=> Pantothenate. ATP + (R)-Pantoate + beta-Alanine <=> AMP + Diphosphate + Pantothenate (R02473, EC 6.3.2.1). Catalysed by pantoate--beta-alanine ligase: panC (PG912_00925).

Reaction sequence 52 (genes listed for only part of it):
Step 1: Glycine + Lipoylprotein <=> [Protein]-S8-aminomethyldihydrolipoyllysine + CO2. Reaction R03425.
Step 2: [Protein]-S8-aminomethyldihydrolipoyllysine + Tetrahydrofolate <=> Dihydrolipoylprotein + 5,10-Methylenetetrahydrofolate + Ammonia (R04125, EC 2.1.2.10). Catalysed by glycine cleavage system T protein (aminomethyltransferase): gcvT (PG912_07370).
Step 3: Dihydrolipoylprotein <=> Lipoylprotein. Dihydrolipoylprotein + NAD+ <=> Lipoylprotein + NADH + H+ (R03815, EC 1.8.1.4). Catalysed by dihydrolipoyl dehydrogenase: lpdA.
Step 4: From the substrate of step 2: Glycine + Tetrahydrofolate <=> Ammonia + 5,10-Methylenetetrahydrofolate. Glycine + Tetrahydrofolate + NAD+ <=> 5,10-Methylenetetrahydrofolate + Ammonia + CO2 + NADH + H+ (R01221, EC 1.4.1.27). Catalysed by dihydrolipoyl dehydrogenase: lpdA; glycine cleavage system T protein (aminomethyltransferase): gcvT; glycine cleavage system H protein: gcvH (PG912_12555).

Reaction sequence 53 (genes listed for only part of it):
Step 1: 3-Methyl-2-oxobutanoic acid + Acetyl-CoA <=> alpha-Isopropylmalate. alpha-Isopropylmalate + CoA <=> Acetyl-CoA + 3-Methyl-2-oxobutanoic acid + H2O (R01213, EC 2.3.3.13). Catalysed by 2-isopropylmalate synthase: PG912_05575.
Step 2: alpha-Isopropylmalate => (2R,3S)-3-Isopropylmalate. alpha-Isopropylmalate <=> 2-Isopropylmaleate + H2O (R03968, EC 4.2.1.33). Catalysed by 3-isopropylmalate/(R)-2-methylmalate dehydratase large subunit: leuC (PG912_05580); 3-isopropylmalate/(R)-2-methylmalate dehydratase small subunit: leuD (PG912_05585). Then: (2R,3S)-3-Isopropylmalate <=> 2-Isopropylmaleate + H2O (R04001, EC 4.2.1.33). Catalysed by 3-isopropylmalate/(R)-2-methylmalate dehydratase large subunit: leuC; 3-isopropylmalate/(R)-2-methylmalate dehydratase small subunit: leuD.
Step 3: (2R,3S)-3-Isopropylmalate <=> 4-Methyl-2-oxopentanoate. Reaction R04426 then R01652.

Reaction sequence 54 (genes listed for only part of it):
Step 1: Hydroxyproline <=> cis-4-Hydroxy-D-proline (R03296, EC 5.1.1.8). Catalysed by 4-hydroxyproline epimerase: PG912_02470.
Step 2: cis-4-Hydroxy-D-proline <=> 1-Pyrroline-4-hydroxy-2-carboxylate. Reaction R11428.
Step 3: 1-Pyrroline-4-hydroxy-2-carboxylate <=> 2,5-Dioxopentanoate. 1-Pyrroline-4-hydroxy-2-carboxylate + H2O <=> 2,5-Dioxopentanoate + Ammonia (R02280, EC 3.5.4.22). Catalysed by 1-pyrroline-4-hydroxy-2-carboxylate deaminase: PG912_02480.
Step 4: 2,5-Dioxopentanoate <=> 2-Oxoglutarate. 2,5-Dioxopentanoate + NADP+ + H2O <=> 2-Oxoglutarate + NADPH + H+ (R00264, EC 1.2.1.26, 1.2.1.3). Catalysed by aldehyde dehydrogenase (NAD+): PG912_11585; 2,5-dioxopentanoate dehydrogenase: PG912_02475.

Reaction sequence 55 (genes listed for only part of it):
Step 1: 5-(2-Hydroxyethyl)-4-methylthiazole <=> 4-Methyl-5-(2-phosphooxyethyl)thiazole. Reaction R04448.
Step 2: New starting compound: 4-Amino-5-hydroxymethyl-2-methylpyrimidine <=> 4-Amino-2-methyl-5-(phosphooxymethyl)pyrimidine. ATP + 4-Amino-5-hydroxymethyl-2-methylpyrimidine <=> ADP + 4-Amino-2-methyl-5-(phosphooxymethyl)pyrimidine (R03471, EC 2.7.1.49). Catalysed by hydroxymethylpyrimidine/phosphomethylpyrimidine kinase: PG912_03900.
Step 3: 4-Amino-2-methyl-5-(phosphooxymethyl)pyrimidine <=> 4-Amino-5-hydroxymethyl-2-methylpyrimidine diphosphate. Reaction R04509 (PG912_03900), as in step 7 of reaction sequence 36.
Step 4: 4-Amino-5-hydroxymethyl-2-methylpyrimidine diphosphate + 4-Methyl-5-(2-phosphooxyethyl)thiazole <=> Thiamin monophosphate. 4-Amino-5-hydroxymethyl-2-methylpyrimidine diphosphate + 4-Methyl-5-(2-phosphooxyethyl)thiazole <=> Diphosphate + Thiamin monophosphate (R03223, EC 2.5.1.3). Catalysed by thiamine-phosphate pyrophosphorylase: PG912_03895.

Reaction sequence 56 (genes listed for only part of it):
Step 1: 3-Phospho-D-glycerate <=> 3-Phosphonooxypyruvate. 3-Phospho-D-glycerate + NAD+ <=> 3-Phosphonooxypyruvate + NADH + H+ (R01513, EC 1.1.1.95). Catalysed by D-3-phosphoglycerate dehydrogenase / 2-oxoglutarate reductase: PG912_01450, serA (PG912_04775), PG912_07885.
Step 2: 3-Phosphonooxypyruvate <=> O-Phospho-L-serine. O-Phospho-L-serine + 2-Oxoglutarate <=> 3-Phosphonooxypyruvate + L-Glutamate (R04173, EC 2.6.1.52). Catalysed by phosphoserine aminotransferase: serC (PG912_07880).
Step 3: O-Phospho-L-serine <=> L-Serine. Reaction R00582.

Reaction sequence 57 (genes listed for only part of it):
Step 1: L-Arginine <=> Agmatine. L-Arginine <=> Agmatine + CO2 (R00566, EC 4.1.1.19). Catalysed by arginine decarboxylase: PG912_06280.
Step 2: Agmatine <=> Putrescine. Agmatine + H2O <=> Putrescine + Urea (R01157, EC 3.5.3.11). Catalysed by agmatinase: speB (PG912_06285).
Step 3: New starting compound: S-Adenosyl-L-methionine <=> S-Adenosylmethioninamine. Reaction R00178.
Step 4: S-Adenosylmethioninamine + Putrescine <=> Spermidine. Reaction R01920.

Reaction sequence 58 (genes listed for only part of it):
Step 1: Propanoyl-CoA <=> (S)-Methylmalonyl-CoA. Reaction R01859.
Step 2: (S)-Methylmalonyl-CoA <=> (R)-Methylmalonyl-CoA. (R)-Methylmalonyl-CoA <=> (S)-Methylmalonyl-CoA (R02765, EC 5.1.99.1). Catalysed by methylmalonyl-CoA/ethylmalonyl-CoA epimerase: mce (PG912_01905).
Step 3: (R)-Methylmalonyl-CoA <=> Succinyl-CoA (R00833, EC 5.4.99.2). Catalysed by methylmalonyl-CoA mutase: PG912_10715.

Reaction sequence 59:
Step 1: Nitrate <=> Nitrite. Nitrite + Acceptor + H2O <=> Nitrate + Reduced acceptor (R00798, EC 1.7.99.-). Catalysed by nitrate reductase (cytochrome): PG912_06215.
Step 2: Nitrite <=> Ammonia. Ammonia + 2 H2O + 6 Oxidized ferredoxin <=> Nitrite + 6 Reduced ferredoxin + 6 H+ (R00790, EC 1.7.7.1). Catalysed by ferredoxin-nitrite reductase: PG912_05505.

Reaction sequence 60 (genes listed for only part of it):
Step 1: GMP <=> Guanosine. Reaction R01227.
Step 2: Guanosine <=> Guanine. Guanosine + Orthophosphate <=> Guanine + alpha-D-Ribose 1-phosphate (R02147, EC 2.4.2.1). Catalysed by purine-nucleoside phosphorylase: PG912_00965; purine-nucleoside phosphorylase: deoD (PG912_10255).
Step 3: Guanine <=> Xanthine. Guanine + H2O <=> Xanthine + Ammonia (R01676, EC 3.5.4.3). Catalysed by guanine deaminase: PG912_08315.
Step 4: Xanthine <=> Urate. Reaction R02103 or R02107.

Reaction sequence 61 (genes listed for only part of it):
Step 1: Sedoheptulose 7-phosphate <=> D-glycero-alpha-D-manno-Heptose 7-phosphate (R09769, EC 5.3.1.28). Catalysed by D-sedoheptulose 7-phosphate isomerase: PG912_02420.
Step 2: D-glycero-alpha-D-manno-Heptose 7-phosphate <=> D-glycero-alpha-D-manno-Heptose 1,7-bisphosphate. Reaction R09770.
Step 3: D-glycero-alpha-D-manno-Heptose 1,7-bisphosphate <=> D-glycero-alpha-D-manno-Heptose 1-phosphate. D-glycero-alpha-D-manno-Heptose 1,7-bisphosphate + H2O <=> D-glycero-alpha-D-manno-Heptose 1-phosphate + Orthophosphate (R09771, EC 3.1.3.83). Catalysed by D-glycero-D-manno-heptose 1,7-bisphosphate phosphatase: gmhB.
Step 4: D-glycero-alpha-D-manno-Heptose 1-phosphate <=> GDP-D-glycero-alpha-D-manno-heptose. Reaction R09772.

Reaction sequence 62 (genes listed for only part of it):
Step 1: D-Mannose <=> D-Mannose 6-phosphate. Reaction R01326.
Step 2: D-Mannose 6-phosphate <=> D-Mannose 1-phosphate (R01818, EC 5.4.2.8). Catalysed by phosphomannomutase: glmM (PG912_06860).
Step 3: D-Mannose 1-phosphate <=> GDP-mannose. GTP + D-Mannose 1-phosphate <=> Diphosphate + GDP-mannose (R00885, EC 2.7.7.13). Catalysed by mannose-1-phosphate guanylyltransferase: PG912_04700.

Reaction sequence 63 (genes listed for only part of it):
Step 1: Lycopene <=> gamma-Carotene. Reaction R05341.
Step 2: gamma-Carotene <=> beta-Carotene. Reaction R03824.
Step 3: beta-Carotene => beta-Cryptoxanthin. beta-Carotene + 2 Reduced ferredoxin + H+ + Oxygen <=> beta-Cryptoxanthin + 2 Oxidized ferredoxin + H2O (R07558, EC 1.14.15.24). Catalysed by beta-carotene 3-hydroxylase: PG912_02130.
Step 4: beta-Cryptoxanthin => Zeaxanthin. beta-Cryptoxanthin + 2 Reduced ferredoxin + H+ + Oxygen <=> Zeaxanthin + 2 Oxidized ferredoxin + H2O (R07559, EC 1.14.15.24). Catalysed by beta-carotene 3-hydroxylase: PG912_02130.

Further reactions:
  (S)-3-Hydroxyhexadecanoyl-CoA <=> 3-Oxopalmitoyl-CoA. (S)-3-Hydroxyhexadecanoyl-CoA + NAD+ <=> 3-Oxopalmitoyl-CoA + NADH + H+ (R04737, EC 1.1.1.35). Catalysed by 3-hydroxyacyl-CoA dehydrogenase: PG912_10520.
  3-Oxopalmitoyl-CoA <=> Tetradecanoyl-CoA + Acetyl-CoA. Tetradecanoyl-CoA + Acetyl-CoA <=> CoA + 3-Oxopalmitoyl-CoA (R03991, EC 2.3.1.16). Catalysed by acetyl-CoA acyltransferase: PG912_10525.
  (S)-3-Hydroxytetradecanoyl-CoA <=> 3-Oxotetradecanoyl-CoA. (S)-3-Hydroxytetradecanoyl-CoA + NAD+ <=> 3-Oxotetradecanoyl-CoA + NADH (R04739, EC 1.1.1.35). Catalysed by 3-hydroxyacyl-CoA dehydrogenase: PG912_10520.
  3-Oxotetradecanoyl-CoA <=> Lauroyl-CoA + Acetyl-CoA. Lauroyl-CoA + Acetyl-CoA <=> CoA + 3-Oxotetradecanoyl-CoA (R03858, EC 2.3.1.16). Catalysed by acetyl-CoA acyltransferase: PG912_10525.
  (S)-3-Hydroxydodecanoyl-CoA <=> 3-Oxododecanoyl-CoA. (S)-3-Hydroxydodecanoyl-CoA + NAD+ <=> 3-Oxododecanoyl-CoA + NADH + H+ (R04741, EC 1.1.1.35). Catalysed by 3-hydroxyacyl-CoA dehydrogenase: PG912_10520.
  3-Oxododecanoyl-CoA <=> Decanoyl-CoA + Acetyl-CoA. Decanoyl-CoA + Acetyl-CoA <=> CoA + 3-Oxododecanoyl-CoA (R04742, EC 2.3.1.16). Catalysed by acetyl-CoA acyltransferase: PG912_10525.
  (S)-Hydroxydecanoyl-CoA <=> 3-Oxodecanoyl-CoA. (S)-Hydroxydecanoyl-CoA + NAD+ <=> 3-Oxodecanoyl-CoA + NADH + H+ (R04743, EC 1.1.1.35). Catalysed by 3-hydroxyacyl-CoA dehydrogenase: PG912_10520.
  3-Oxodecanoyl-CoA <=> Octanoyl-CoA + Acetyl-CoA. Octanoyl-CoA + Acetyl-CoA <=> CoA + 3-Oxodecanoyl-CoA (R03778, EC 2.3.1.16). Catalysed by acetyl-CoA acyltransferase: PG912_10525.
  (S)-3-Hydroxyoctanoyl-CoA <=> 3-Oxooctanoyl-CoA. (S)-3-Hydroxyoctanoyl-CoA + NAD+ <=> 3-Oxooctanoyl-CoA + NADH + H+ (R04745, EC 1.1.1.35). Catalysed by 3-hydroxyacyl-CoA dehydrogenase: PG912_10520.
  3-Oxooctanoyl-CoA <=> Hexanoyl-CoA + Acetyl-CoA. Hexanoyl-CoA + Acetyl-CoA <=> CoA + 3-Oxooctanoyl-CoA (R04747, EC 2.3.1.16). Catalysed by acetyl-CoA acyltransferase: PG912_10525.
  (S)-Hydroxyhexanoyl-CoA <=> 3-Oxohexanoyl-CoA. (S)-Hydroxyhexanoyl-CoA + NAD+ <=> 3-Oxohexanoyl-CoA + NADH + H+ (R04748, EC 1.1.1.35). Catalysed by 3-hydroxyacyl-CoA dehydrogenase: PG912_10520.
  3-Oxohexanoyl-CoA <=> Butanoyl-CoA + Acetyl-CoA. Acetyl-CoA + Butanoyl-CoA <=> CoA + 3-Oxohexanoyl-CoA (R01177, EC 2.3.1.16, 2.3.1.9). Catalysed by acetyl-CoA C-acetyltransferase: PG912_04270; acetyl-CoA acyltransferase: PG912_10525.
  Crotonoyl-CoA <=> (S)-3-Hydroxybutanoyl-CoA. (S)-3-Hydroxybutanoyl-CoA <=> Crotonoyl-CoA + H2O (R03026, EC 4.2.1.150). Catalysed by short-chain-enoyl-CoA hydratase: PG912_13180.
  (S)-3-Hydroxybutanoyl-CoA <=> Acetoacetyl-CoA. (S)-3-Hydroxybutanoyl-CoA + NAD+ <=> Acetoacetyl-CoA + NADH + H+ (R01975, EC 1.1.1.35). Catalysed by 3-hydroxyacyl-CoA dehydrogenase: PG912_10520.
  Acetyl-CoA <=> Malonyl-CoA. ATP + Acetyl-CoA + HCO3- <=> ADP + Orthophosphate + Malonyl-CoA (R00742, EC 6.4.1.2). Catalysed by acetyl-CoA carboxylase, biotin carboxylase subunit: accC (PG912_01780); acetyl-CoA carboxylase carboxyl transferase subunit beta: accD (PG912_02620); acetyl-CoA carboxylase biotin carboxyl carrier protein: accB (PG912_01785).
  3-Oxopropanoate <=> 3-Hydroxypropanoate. 3-Hydroxypropanoate + NADP+ <=> 3-Oxopropanoate + NADPH + H+ (R09289, EC 1.1.1.-). Catalysed by 3-hydroxy acid dehydrogenase / malonic semialdehyde reductase: PG912_13505.
  2-Hydroxymuconate semialdehyde <=> 2-Hydroxymuconate. 2-Hydroxymuconate semialdehyde + NAD+ + H2O <=> 2-Hydroxymuconate + NADH + H+ (R02762, EC 1.2.1.85). Catalysed by aminomuconate-semialdehyde/2-hydroxymuconate-6-semialdehyde dehydrogenase: PG912_04815.

This pathway is Metabolic pathways - Tenacibaculum retecalamus.
KEGG pathway trt01100
